Synthesis and degradation of ketone bodies in Methylocystis bryophila
Subsystem of mbry_drift_model_from_modelseed (xinlia/BuildGEM), a genome-scale metabolic model of Methylocystis bryophila. It holds 4 reactions and 5 genes.
The model file names no subsystems; reactions are grouped by the subsystem or pathway that their identifiers have in BiGG, VMH, KEGG or MetaCyc, so a group may be only a fragment of its pathway.

- NAD + (R)-3-Hydroxybutanoate <=> NADH + H+ + Acetoacetate in the cytosol. (R)-3-Hydroxybutanoate:NAD+ oxidoreductase (EC 1.1.1.30), encoded by BDV40368.1.
- H+ + Acetoacetate => CO2 + Acetone in the cytosol. Acetoacetate carboxy-lyase (acetone-forming) (EC 4.1.1.4), encoded by BDV40365.1.
- Succinyl-CoA + Acetoacetate <=> Succinate + Acetoacetyl-CoA in the cytosol. succinyl-CoA:acetoacetate CoA-transferase (EC 2.8.3.5), encoded by BDV40367.1 and BDV40366.1.
- HMG-CoA <=> Acetyl-CoA + Acetoacetate in the cytosol. (S)-3-hydroxy-3-methylglutaryl-CoA acetoacetate-lyase (acetyl-CoA-forming) (EC 4.1.3.4), encoded by BDV38576.1.